One subsystem of AGORA2 Escherichia coli KTE125, a genome-scale metabolic model of Escherichia coli KTE125, version 2.01: 6 reactions and 9 genes.

- L-Carnitinyl-CoA ⇌ crotonobetainyl-CoA + Water in the cytosol. Carnityl-CoA dehydratse (EC 4.2.1.149), encoded by WP_001445798.1 or WIO_RS19800.
- 2,3-Dihydroxybenzoate + ATP + proton → (2,3-Dihydroxybenzoyl)adenylate + Diphosphate in the cytosol. 2,3-dihydroxybenzoate adenylate synthase (EC 2.7.7.58), encoded by WIO_RS21510.
- L-Arginyl-Protein + Water + proton ⇌ Ammonium + Protein L-citrulline in the cytosol. Protein arginine iminohydrolase, encoded by WIO_RS22075 or WP_000776375.1.
- Nicotinamide adenine dinucleotide phosphate + Protein dithiol ⇌ proton + Nicotinamide adenine dinucleotide phosphate - reduced + Protein disulfide in the cytosol. NADPH protein-disulfide oxidoreductase, encoded by WIO_RS01335.
- ATP + Dephospho-CoA + proton ⇌ Adenine + 2-(5-triphosphoribosyl)-3-dephospho-CoA in the cytosol. triphosphoribosyl-dephospho-CoA synthase, encoded by WP_001295473.1 or WIO_RS10060.
- Water + Peptide-L-methionine + Oxidized thioredoxin ⇌ Peptide-L-methionine (R)-S-oxide + Reduced thioredoxin in the cytosol. Peptide-methionine thioredoxin-disulfide S-oxidoreductase, encoded by WIO_RS13845.

Genes: WP_001445798.1, WIO_RS19800, WIO_RS21510, WIO_RS22075, WP_000776375.1, WIO_RS01335, WP_001295473.1, WIO_RS10060, WIO_RS13845

Subsystem: Others